One subsystem of Path2Models BMID000000142159, a genome-scale metabolic model of Listeria monocytogenes SLCC2479: 1 reaction and 1 gene.
The model assigns no subsystems; reactions are grouped by the KEGG pathway of their KEGG reaction, so a group may be only a fragment of its pathway. Arrows are two-way because the pipeline did not curate directions.

1. GDPmannose:dolichyl-phosphate O-beta-D-mannosyltransferase, EC 2.4.1.83
   H(+) + GDP-alpha-D-mannose + Dolichyl phosphate <=> Dolichyl phosphate D-mannose + GDP(2-)  (intracellular)
   Genes: LMOSLCC2479_0945

Subsystem: N-Glycan biosynthesis